# Metabolic pathways - Paenibacillus sp. IHBB 10380 (part 1 of 7)
KEGG pathway pih01100
Organism: Paenibacillus sp. IHBB 10380 (Prokaryotes > Bacteria > Bacilli > Paenibacillus)
The steps and any description are KEGG's general ones. This genome's genes are matched to them by orthology.
Class: Pathway map

Fatty acid biosynthesis, elongation (module M00083, complete in this genome):
1. Acetyl-[acyl-carrier protein] + Malonyl-[acyl-carrier protein] <=> Acetoacetyl-[acp]. Acetyl-[acyl-carrier protein] + Malonyl-[acyl-carrier protein] <=> Acetoacetyl-[acp] + CO2 + Acyl-carrier protein (R04355, EC 2.3.1.179). Catalysed by 3-oxoacyl-[acyl-carrier-protein] synthase II: UB51_13215, UB51_25600.
2. Acetoacetyl-[acp] <=> (3R)-3-Hydroxybutanoyl-[acyl-carrier protein]. (3R)-3-Hydroxybutanoyl-[acyl-carrier protein] + NADP+ <=> Acetoacetyl-[acp] + NADPH + H+ (R04533, EC 1.1.1.100). Catalysed by 3-oxoacyl-[acyl-carrier protein] reductase: fabG (UB51_01670), UB51_10285, UB51_11375, UB51_12290, UB51_13225, UB51_19020.
3. (3R)-3-Hydroxybutanoyl-[acyl-carrier protein] <=> But-2-enoyl-[acyl-carrier protein]. (3R)-3-Hydroxybutanoyl-[acyl-carrier protein] <=> But-2-enoyl-[acyl-carrier protein] + H2O (R04428, EC 4.2.1.59). Catalysed by 3-hydroxyacyl-[acyl-carrier-protein] dehydratase: UB51_20245.
4. But-2-enoyl-[acyl-carrier protein] <=> Butyryl-[acp]. Butyryl-[acp] + NAD+ <=> But-2-enoyl-[acyl-carrier protein] + NADH + H+ (R04429, EC 1.3.1.9). Catalysed by enoyl-[acyl-carrier protein] reductase / trans-2-enoyl-CoA reductase (NAD+): UB51_18325.
5. Butyryl-[acp] + Malonyl-[acyl-carrier protein] <=> 3-Oxohexanoyl-[acp]. Butyryl-[acp] + Malonyl-[acyl-carrier protein] <=> 3-Oxohexanoyl-[acp] + CO2 + Acyl-carrier protein (R04952, EC 2.3.1.179). Catalysed by 3-oxoacyl-[acyl-carrier-protein] synthase II: UB51_13215, UB51_25600.
6. 3-Oxohexanoyl-[acp] <=> (3R)-3-Hydroxyhexanoyl-[acyl-carrier protein]. (3R)-3-Hydroxyhexanoyl-[acyl-carrier protein] + NADP+ <=> 3-Oxohexanoyl-[acp] + NADPH + H+ (R04953, EC 1.1.1.100). Catalysed by 3-oxoacyl-[acyl-carrier protein] reductase: fabG, UB51_10285, UB51_11375, UB51_12290, UB51_13225, UB51_19020.
7. (3R)-3-Hydroxyhexanoyl-[acyl-carrier protein] <=> trans-Hex-2-enoyl-[acp]. (3R)-3-Hydroxyhexanoyl-[acyl-carrier protein] <=> trans-Hex-2-enoyl-[acp] + H2O (R04954, EC 4.2.1.59). Catalysed by 3-hydroxyacyl-[acyl-carrier-protein] dehydratase: UB51_20245.
8. trans-Hex-2-enoyl-[acp] <=> Hexanoyl-[acp]. Hexanoyl-[acp] + NAD+ <=> trans-Hex-2-enoyl-[acp] + NADH + H+ (R04955, EC 1.3.1.9). Catalysed by enoyl-[acyl-carrier protein] reductase / trans-2-enoyl-CoA reductase (NAD+): UB51_18325.
9. Hexanoyl-[acp] + Malonyl-[acyl-carrier protein] <=> 3-Oxooctanoyl-[acp]. Hexanoyl-[acp] + Malonyl-[acyl-carrier protein] <=> 3-Oxooctanoyl-[acp] + CO2 + Acyl-carrier protein (R04957, EC 2.3.1.179). Catalysed by 3-oxoacyl-[acyl-carrier-protein] synthase II: UB51_13215, UB51_25600.
10. 3-Oxooctanoyl-[acp] <=> (3R)-3-Hydroxyoctanoyl-[acyl-carrier protein]. (3R)-3-Hydroxyoctanoyl-[acyl-carrier protein] + NADP+ <=> 3-Oxooctanoyl-[acp] + NADPH + H+ (R04536, EC 1.1.1.100). Catalysed by 3-oxoacyl-[acyl-carrier protein] reductase: fabG, UB51_10285, UB51_11375, UB51_12290, UB51_13225, UB51_19020.
11. (3R)-3-Hydroxyoctanoyl-[acyl-carrier protein] <=> trans-Oct-2-enoyl-[acp]. (3R)-3-Hydroxyoctanoyl-[acyl-carrier protein] <=> trans-Oct-2-enoyl-[acp] + H2O (R04537, EC 4.2.1.59). Catalysed by 3-hydroxyacyl-[acyl-carrier-protein] dehydratase: UB51_20245.
12. trans-Oct-2-enoyl-[acp] <=> Octanoyl-[acp]. Octanoyl-[acp] + NAD+ <=> trans-Oct-2-enoyl-[acp] + NADH + H+ (R04958, EC 1.3.1.9). Catalysed by enoyl-[acyl-carrier protein] reductase / trans-2-enoyl-CoA reductase (NAD+): UB51_18325.
13. Octanoyl-[acp] + Malonyl-[acyl-carrier protein] <=> 3-Oxodecanoyl-[acp]. Octanoyl-[acp] + Malonyl-[acyl-carrier protein] <=> 3-Oxodecanoyl-[acp] + CO2 + Acyl-carrier protein (R04960, EC 2.3.1.179). Catalysed by 3-oxoacyl-[acyl-carrier-protein] synthase II: UB51_13215, UB51_25600.
14. 3-Oxodecanoyl-[acp] <=> (3R)-3-Hydroxydecanoyl-[acyl-carrier protein]. (3R)-3-Hydroxydecanoyl-[acyl-carrier protein] + NADP+ <=> 3-Oxodecanoyl-[acp] + NADPH (R04534, EC 1.1.1.100). Catalysed by 3-oxoacyl-[acyl-carrier protein] reductase: fabG, UB51_10285, UB51_11375, UB51_12290, UB51_13225, UB51_19020.
15. (3R)-3-Hydroxydecanoyl-[acyl-carrier protein] <=> trans-Dec-2-enoyl-[acp]. (3R)-3-Hydroxydecanoyl-[acyl-carrier protein] <=> trans-Dec-2-enoyl-[acp] + H2O (R04535, EC 4.2.1.59). Catalysed by 3-hydroxyacyl-[acyl-carrier-protein] dehydratase: UB51_20245.
16. trans-Dec-2-enoyl-[acp] <=> Decanoyl-[acp]. Decanoyl-[acp] + NAD+ <=> trans-Dec-2-enoyl-[acp] + NADH + H+ (R04961, EC 1.3.1.9). Catalysed by enoyl-[acyl-carrier protein] reductase / trans-2-enoyl-CoA reductase (NAD+): UB51_18325.
17. Decanoyl-[acp] + Malonyl-[acyl-carrier protein] <=> 3-Oxododecanoyl-[acp]. Decanoyl-[acp] + Malonyl-[acyl-carrier protein] <=> 3-Oxododecanoyl-[acp] + CO2 + Acyl-carrier protein (R04963, EC 2.3.1.179). Catalysed by 3-oxoacyl-[acyl-carrier-protein] synthase II: UB51_13215, UB51_25600.
18. 3-Oxododecanoyl-[acp] <=> (3R)-3-Hydroxydodecanoyl-[acyl-carrier protein]. (3R)-3-Hydroxydodecanoyl-[acyl-carrier protein] + NADP+ <=> 3-Oxododecanoyl-[acp] + NADPH + H+ (R04964, EC 1.1.1.100). Catalysed by 3-oxoacyl-[acyl-carrier protein] reductase: fabG, UB51_10285, UB51_11375, UB51_12290, UB51_13225, UB51_19020.
19. (3R)-3-Hydroxydodecanoyl-[acyl-carrier protein] <=> trans-Dodec-2-enoyl-[acp]. (3R)-3-Hydroxydodecanoyl-[acyl-carrier protein] <=> trans-Dodec-2-enoyl-[acp] + H2O (R04965, EC 4.2.1.59). Catalysed by 3-hydroxyacyl-[acyl-carrier-protein] dehydratase: UB51_20245.
20. trans-Dodec-2-enoyl-[acp] <=> Dodecanoyl-[acyl-carrier protein]. Dodecanoyl-[acyl-carrier protein] + NAD+ <=> trans-Dodec-2-enoyl-[acp] + NADH + H+ (R04724, EC 1.3.1.9). Catalysed by enoyl-[acyl-carrier protein] reductase / trans-2-enoyl-CoA reductase (NAD+): UB51_18325.
21. Dodecanoyl-[acyl-carrier protein] + Malonyl-[acyl-carrier protein] <=> 3-Oxotetradecanoyl-[acp]. Dodecanoyl-[acyl-carrier protein] + Malonyl-[acyl-carrier protein] <=> 3-Oxotetradecanoyl-[acp] + CO2 + Acyl-carrier protein (R04726, EC 2.3.1.179). Catalysed by 3-oxoacyl-[acyl-carrier-protein] synthase II: UB51_13215, UB51_25600.
22. 3-Oxotetradecanoyl-[acp] <=> (3R)-3-Hydroxytetradecanoyl-[acyl-carrier protein]. (3R)-3-Hydroxytetradecanoyl-[acyl-carrier protein] + NADP+ <=> 3-Oxotetradecanoyl-[acp] + NADPH + H+ (R04566, EC 1.1.1.100). Catalysed by 3-oxoacyl-[acyl-carrier protein] reductase: fabG, UB51_10285, UB51_11375, UB51_12290, UB51_13225, UB51_19020.
23. (3R)-3-Hydroxytetradecanoyl-[acyl-carrier protein] <=> trans-Tetradec-2-enoyl-[acp]. (3R)-3-Hydroxytetradecanoyl-[acyl-carrier protein] <=> trans-Tetradec-2-enoyl-[acp] + H2O (R04568, EC 4.2.1.59). Catalysed by 3-hydroxyacyl-[acyl-carrier-protein] dehydratase: UB51_20245.
24. trans-Tetradec-2-enoyl-[acp] <=> Tetradecanoyl-[acp]. Tetradecanoyl-[acp] + NAD+ <=> trans-Tetradec-2-enoyl-[acp] + NADH + H+ (R04966, EC 1.3.1.9). Catalysed by enoyl-[acyl-carrier protein] reductase / trans-2-enoyl-CoA reductase (NAD+): UB51_18325.
25. Tetradecanoyl-[acp] + Malonyl-[acyl-carrier protein] <=> 3-Oxohexadecanoyl-[acp]. Tetradecanoyl-[acp] + Malonyl-[acyl-carrier protein] <=> 3-Oxohexadecanoyl-[acp] + CO2 + Acyl-carrier protein (R04968, EC 2.3.1.179). Catalysed by 3-oxoacyl-[acyl-carrier-protein] synthase II: UB51_13215, UB51_25600.
26. 3-Oxohexadecanoyl-[acp] <=> (3R)-3-Hydroxypalmitoyl-[acyl-carrier protein]. (3R)-3-Hydroxypalmitoyl-[acyl-carrier protein] + NADP+ <=> 3-Oxohexadecanoyl-[acp] + NADPH + H+ (R04543, EC 1.1.1.100). Catalysed by 3-oxoacyl-[acyl-carrier protein] reductase: fabG, UB51_10285, UB51_11375, UB51_12290, UB51_13225, UB51_19020.
27. (3R)-3-Hydroxypalmitoyl-[acyl-carrier protein] <=> trans-Hexadec-2-enoyl-[acp]. (3R)-3-Hydroxypalmitoyl-[acyl-carrier protein] <=> trans-Hexadec-2-enoyl-[acp] + H2O (R04544, EC 4.2.1.59). Catalysed by 3-hydroxyacyl-[acyl-carrier-protein] dehydratase: UB51_20245.
28. trans-Hexadec-2-enoyl-[acp] <=> Hexadecanoyl-[acp]. Hexadecanoyl-[acp] + NAD+ <=> trans-Hexadec-2-enoyl-[acp] + NADH + H+ (R04969, EC 1.3.1.9). Catalysed by enoyl-[acyl-carrier protein] reductase / trans-2-enoyl-CoA reductase (NAD+): UB51_18325.

Tetrahydrofolate biosynthesis, GTP => THF (module M00126, complete in this genome):
1. GTP <=> Formamidopyrimidine nucleoside triphosphate. GTP + H2O <=> Formamidopyrimidine nucleoside triphosphate (R00428, EC 3.5.4.16). Catalysed by GTP cyclohydrolase IA: UB51_25855.
2. Formamidopyrimidine nucleoside triphosphate <=> 2,5-Diaminopyrimidine nucleoside triphosphate. Formamidopyrimidine nucleoside triphosphate + H2O <=> 2,5-Diaminopyrimidine nucleoside triphosphate + Formate (R05046, EC 3.5.4.16). Catalysed by GTP cyclohydrolase IA: UB51_25855.
3. 2,5-Diaminopyrimidine nucleoside triphosphate <=> 2,5-Diamino-6-(5'-triphosphoryl-3',4'-trihydroxy-2'-oxopentyl)-amino-4-oxopyrimidine (R05048, EC 3.5.4.16). Catalysed by GTP cyclohydrolase IA: UB51_25855.
4. 2,5-Diamino-6-(5'-triphosphoryl-3',4'-trihydroxy-2'-oxopentyl)-amino-4-oxopyrimidine <=> 7,8-Dihydroneopterin 3'-triphosphate. 7,8-Dihydroneopterin 3'-triphosphate + H2O <=> 2,5-Diamino-6-(5'-triphosphoryl-3',4'-trihydroxy-2'-oxopentyl)-amino-4-oxopyrimidine (R04639, EC 3.5.4.16). Catalysed by GTP cyclohydrolase IA: UB51_25855.
5. 7,8-Dihydroneopterin 3'-triphosphate <=> Dihydroneopterin phosphate. Reaction R04638. No gene is listed for this step.
6. Dihydroneopterin phosphate <=> 7,8-Dihydroneopterin. Reaction R04621. No gene is listed for this step.
- Alternative to steps 5-6: 7,8-Dihydroneopterin 3'-triphosphate <=> 7,8-Dihydroneopterin. 7,8-Dihydroneopterin 3'-triphosphate + 3 H2O <=> 7,8-Dihydroneopterin + 3 Orthophosphate (R04620, EC 3.1.3.1). Catalysed by alkaline phosphatase: UB51_16080, UB51_24145.
7. 7,8-Dihydroneopterin <=> 6-(Hydroxymethyl)-7,8-dihydropterin. 7,8-Dihydroneopterin <=> Glycolaldehyde + 6-(Hydroxymethyl)-7,8-dihydropterin (R03504, EC 4.1.2.25). Catalysed by 7,8-dihydroneopterin aldolase/epimerase/oxygenase: UB51_22450.
8. 6-(Hydroxymethyl)-7,8-dihydropterin <=> 6-Hydroxymethyl-7,8-dihydropterin diphosphate. ATP + 6-(Hydroxymethyl)-7,8-dihydropterin <=> AMP + 6-Hydroxymethyl-7,8-dihydropterin diphosphate (R03503, EC 2.7.6.3). Catalysed by 2-amino-4-hydroxy-6-hydroxymethyldihydropteridine diphosphokinase: UB51_22455.
9. From the product of step 7: 6-(Hydroxymethyl)-7,8-dihydropterin <=> Dihydropteroate. 6-(Hydroxymethyl)-7,8-dihydropterin + 4-Aminobenzoate <=> Dihydropteroate + H2O (R03066, EC 2.5.1.15). Catalysed by dihydropteroate synthase: UB51_22445.
10. From the product of step 8: 6-Hydroxymethyl-7,8-dihydropterin diphosphate <=> Dihydropteroate. 6-Hydroxymethyl-7,8-dihydropterin diphosphate + 4-Aminobenzoate <=> Diphosphate + Dihydropteroate (R03067, EC 2.5.1.15). Catalysed by dihydropteroate synthase: UB51_22445.
11. Dihydropteroate <=> Dihydrofolate. ATP + Dihydropteroate + L-Glutamate <=> ADP + Orthophosphate + Dihydrofolate (R02237, EC 6.3.2.12, 6.3.2.17). Catalysed by dihydrofolate synthase / folylpolyglutamate synthase: UB51_02235.
12. Dihydrofolate <=> Tetrahydrofolate. Tetrahydrofolate + NAD+ <=> Dihydrofolate + NADH + H+ (R00936, EC 1.5.1.3). Catalysed by dihydrofolate reductase: UB51_07380. Alternatively: Tetrahydrofolate + NADP+ <=> Dihydrofolate + NADPH + H+ (R00939, EC 1.5.1.3). Catalysed by dihydrofolate reductase: UB51_07380.

De novo purine biosynthesis, PRPP + glutamine => IMP (module M00048, complete in this genome):
1. 5-Phospho-alpha-D-ribose 1-diphosphate + L-Glutamine <=> 5-Phosphoribosylamine. 5-Phosphoribosylamine + Diphosphate + L-Glutamate <=> L-Glutamine + 5-Phospho-alpha-D-ribose 1-diphosphate + H2O (R01072, EC 2.4.2.14). Catalysed by amidophosphoribosyltransferase: UB51_00095.
2. 5-Phosphoribosylamine <=> 5'-Phosphoribosylglycinamide. ATP + 5-Phosphoribosylamine + Glycine <=> ADP + Orthophosphate + 5'-Phosphoribosylglycinamide (R04144, EC 6.3.4.13). Catalysed by phosphoribosylamine---glycine ligase: UB51_00115.
3. 5'-Phosphoribosylglycinamide <=> 5'-Phosphoribosyl-N-formylglycinamide. 10-Formyltetrahydrofolate + 5'-Phosphoribosylglycinamide <=> Tetrahydrofolate + 5'-Phosphoribosyl-N-formylglycinamide (R04325, EC 2.1.2.2). Catalysed by phosphoribosylglycinamide formyltransferase 1: UB51_00105. Alternatively: Formate + ATP + 5'-Phosphoribosylglycinamide <=> ADP + Orthophosphate + 5'-Phosphoribosyl-N-formylglycinamide (R06974, EC 6.3.1.21). Catalysed by phosphoribosylglycinamide formyltransferase 2: purT (UB51_05950).
4. 5'-Phosphoribosyl-N-formylglycinamide <=> 2-(Formamido)-N1-(5'-phosphoribosyl)acetamidine. ATP + 5'-Phosphoribosyl-N-formylglycinamide + L-Glutamine + H2O <=> ADP + Orthophosphate + 2-(Formamido)-N1-(5'-phosphoribosyl)acetamidine + L-Glutamate (R04463, EC 6.3.5.3). Catalysed by phosphoribosylformylglycinamidine synthase subunit PurS: UB51_00080; phosphoribosylformylglycinamidine synthase subunit PurQ / glutaminase: UB51_00085; phosphoribosylformylglycinamidine synthase subunit PurL: UB51_00090.
5. 2-(Formamido)-N1-(5'-phosphoribosyl)acetamidine <=> Aminoimidazole ribotide. ATP + 2-(Formamido)-N1-(5'-phosphoribosyl)acetamidine <=> ADP + Orthophosphate + Aminoimidazole ribotide (R04208, EC 6.3.3.1). Catalysed by phosphoribosylformylglycinamidine cyclo-ligase: UB51_00100.
6. Aminoimidazole ribotide <=> 5-Carboxyamino-1-(5-phospho-D-ribosyl)imidazole. ATP + Aminoimidazole ribotide + HCO3- <=> ADP + Orthophosphate + 5-Carboxyamino-1-(5-phospho-D-ribosyl)imidazole (R07404, EC 6.3.4.18). Catalysed by 5-(carboxyamino)imidazole ribonucleotide synthase: UB51_00065.
7. 5-Carboxyamino-1-(5-phospho-D-ribosyl)imidazole <=> 1-(5-Phospho-D-ribosyl)-5-amino-4-imidazolecarboxylate (R07405, EC 5.4.99.18). Catalysed by 5-(carboxyamino)imidazole ribonucleotide mutase: UB51_00060.
8. 1-(5-Phospho-D-ribosyl)-5-amino-4-imidazolecarboxylate <=> 1-(5'-Phosphoribosyl)-5-amino-4-(N-succinocarboxamide)-imidazole. ATP + 1-(5-Phospho-D-ribosyl)-5-amino-4-imidazolecarboxylate + L-Aspartate <=> ADP + Orthophosphate + 1-(5'-Phosphoribosyl)-5-amino-4-(N-succinocarboxamide)-imidazole (R04591, EC 6.3.2.6). Catalysed by phosphoribosylaminoimidazole-succinocarboxamide synthase: UB51_00075.
9. 1-(5'-Phosphoribosyl)-5-amino-4-(N-succinocarboxamide)-imidazole <=> 1-(5'-Phosphoribosyl)-5-amino-4-imidazolecarboxamide. 1-(5'-Phosphoribosyl)-5-amino-4-(N-succinocarboxamide)-imidazole <=> Fumarate + 1-(5'-Phosphoribosyl)-5-amino-4-imidazolecarboxamide (R04559, EC 4.3.2.2). Catalysed by adenylosuccinate lyase: UB51_00070.
10. 1-(5'-Phosphoribosyl)-5-amino-4-imidazolecarboxamide <=> 1-(5'-Phosphoribosyl)-5-formamido-4-imidazolecarboxamide. 10-Formyltetrahydrofolate + 1-(5'-Phosphoribosyl)-5-amino-4-imidazolecarboxamide <=> Tetrahydrofolate + 1-(5'-Phosphoribosyl)-5-formamido-4-imidazolecarboxamide (R04560, EC 2.1.2.3). Catalysed by phosphoribosylaminoimidazolecarboxamide formyltransferase / IMP cyclohydrolase: purH (UB51_00110).
11. 1-(5'-Phosphoribosyl)-5-formamido-4-imidazolecarboxamide <=> IMP. IMP + H2O <=> 1-(5'-Phosphoribosyl)-5-formamido-4-imidazolecarboxamide (R01127, EC 3.5.4.10). Catalysed by phosphoribosylaminoimidazolecarboxamide formyltransferase / IMP cyclohydrolase: purH.

Pentose phosphate pathway (Pentose phosphate cycle) (module M00004, complete in this genome):
1. beta-D-Glucose 6-phosphate <=> D-Glucono-1,5-lactone 6-phosphate. beta-D-Glucose 6-phosphate + NADP+ <=> D-Glucono-1,5-lactone 6-phosphate + NADPH + H+ (R02736, EC 1.1.1.363, 1.1.1.49). Catalysed by glucose-6-phosphate 1-dehydrogenase: UB51_18240. Alternatively: beta-D-Glucose 6-phosphate + NAD+ <=> D-Glucono-1,5-lactone 6-phosphate + NADH + H+ (R10907, EC 1.1.1.363). Catalysed by glucose-6-phosphate 1-dehydrogenase: UB51_18240.
2. D-Glucono-1,5-lactone 6-phosphate <=> 6-Phospho-D-gluconate. D-Glucono-1,5-lactone 6-phosphate + H2O <=> 6-Phospho-D-gluconate (R02035, EC 3.1.1.31). Catalysed by 6-phosphogluconolactonase: UB51_11660, UB51_24060.
3. 6-Phospho-D-gluconate <=> D-Ribulose 5-phosphate. 6-Phospho-D-gluconate + NADP+ <=> D-Ribulose 5-phosphate + CO2 + NADPH + H+ (R01528, EC 1.1.1.44). Catalysed by 6-phosphogluconate dehydrogenase: UB51_00170, UB51_04195, UB51_09735. Alternatively: 6-Phospho-D-gluconate + NAD+ <=> D-Ribulose 5-phosphate + CO2 + NADH + H+ (R10221, EC 1.1.1.343). Catalysed by 6-phosphogluconate dehydrogenase: UB51_00170, UB51_04195, UB51_09735.
4. D-Ribulose 5-phosphate <=> D-Xylulose 5-phosphate (R01529, EC 5.1.3.1). Catalysed by ribulose-phosphate 3-epimerase: UB51_04455.
5. From the product of step 3: D-Ribulose 5-phosphate <=> D-Ribose 5-phosphate. D-Ribose 5-phosphate <=> D-Ribulose 5-phosphate (R01056, EC 5.3.1.6). Catalysed by ribose 5-phosphate isomerase A: UB51_13545; ribose 5-phosphate isomerase B: UB51_20365.
6. D-Ribose 5-phosphate + D-Xylulose 5-phosphate <=> Sedoheptulose 7-phosphate + D-Glyceraldehyde 3-phosphate. Sedoheptulose 7-phosphate + D-Glyceraldehyde 3-phosphate <=> D-Ribose 5-phosphate + D-Xylulose 5-phosphate (R01641, EC 2.2.1.1). Catalysed by transketolase: UB51_14580, UB51_14585, UB51_16475.
7. Sedoheptulose 7-phosphate + D-Glyceraldehyde 3-phosphate <=> D-Erythrose 4-phosphate + D-Fructose 6-phosphate (R08575, EC 2.2.1.2). Catalysed by transaldolase: UB51_09665, UB51_09730.
8. D-Erythrose 4-phosphate + D-Xylulose 5-phosphate <=> D-Fructose 6-phosphate + D-Glyceraldehyde 3-phosphate. D-Fructose 6-phosphate + D-Glyceraldehyde 3-phosphate <=> D-Erythrose 4-phosphate + D-Xylulose 5-phosphate (R01067, EC 2.2.1.1). Catalysed by transketolase: UB51_14580, UB51_14585, UB51_16475.
9. D-Fructose 6-phosphate <=> alpha-D-Glucose 6-phosphate. alpha-D-Glucose 6-phosphate <=> D-Fructose 6-phosphate (R13199, EC 5.3.1.9). Catalysed by glucose-6-phosphate isomerase: UB51_16465.
10. alpha-D-Glucose 6-phosphate <=> beta-D-Glucose 6-phosphate (R02739, EC 5.3.1.9). Catalysed by glucose-6-phosphate isomerase: UB51_16465.

Citrate cycle (TCA cycle, Krebs cycle) (module M00009, complete in this genome):
1. Acetyl-CoA + Oxaloacetate <=> Citrate. Citrate + CoA <=> Acetyl-CoA + H2O + Oxaloacetate (R00351, EC 2.3.3.1). Catalysed by citrate synthase: UB51_15170.
2. Citrate <=> Isocitrate. Citrate <=> cis-Aconitate + H2O (R01325, EC 4.2.1.3). Catalysed by aconitate hydratase: UB51_25885. Then: Isocitrate <=> cis-Aconitate + H2O (R01900, EC 4.2.1.3). Catalysed by aconitate hydratase: UB51_25885. Alternatively: Citrate <=> Isocitrate (R01324, EC 4.2.1.3). Catalysed by aconitate hydratase: UB51_25885.
3. Isocitrate <=> 2-Oxoglutarate. Isocitrate + NADP+ <=> Oxalosuccinate + NADPH + H+ (R01899, EC 1.1.1.42). Catalysed by isocitrate dehydrogenase: UB51_15165. Then: Oxalosuccinate <=> 2-Oxoglutarate + CO2 (R00268, EC 1.1.1.42). Catalysed by isocitrate dehydrogenase: UB51_15165. Alternatively: Isocitrate + NADP+ <=> 2-Oxoglutarate + CO2 + NADPH + H+ (R00267, EC 1.1.1.42). Catalysed by isocitrate dehydrogenase: UB51_15165.
4. 2-Oxoglutarate + Enzyme N6-(lipoyl)lysine => [Dihydrolipoyllysine-residue succinyltransferase] S-succinyldihydrolipoyllysine. 2-Oxoglutarate + Thiamin diphosphate <=> 3-Carboxy-1-hydroxypropyl-ThPP + CO2 (R00621, EC 1.2.4.2). Catalysed by 2-oxoglutarate dehydrogenase E1 component: UB51_15985. Then: 3-Carboxy-1-hydroxypropyl-ThPP + Enzyme N6-(lipoyl)lysine <=> [Dihydrolipoyllysine-residue succinyltransferase] S-succinyldihydrolipoyllysine + Thiamin diphosphate (R03316, EC 1.2.4.2). Catalysed by 2-oxoglutarate dehydrogenase E1 component: UB51_15985. Alternatively: 2-Oxoglutarate + Enzyme N6-(lipoyl)lysine <=> [Dihydrolipoyllysine-residue succinyltransferase] S-succinyldihydrolipoyllysine + CO2 (R01700, EC 1.2.4.2). Catalysed by 2-oxoglutarate dehydrogenase E1 component: UB51_15985.
5. [Dihydrolipoyllysine-residue succinyltransferase] S-succinyldihydrolipoyllysine => Succinyl-CoA + Enzyme N6-(dihydrolipoyl)lysine. Succinyl-CoA + Enzyme N6-(dihydrolipoyl)lysine <=> CoA + [Dihydrolipoyllysine-residue succinyltransferase] S-succinyldihydrolipoyllysine (R02570, EC 2.3.1.61). Catalysed by 2-oxoglutarate dehydrogenase E2 component (dihydrolipoamide succinyltransferase): UB51_15980.
6. Enzyme N6-(dihydrolipoyl)lysine <=> Enzyme N6-(lipoyl)lysine. Enzyme N6-(dihydrolipoyl)lysine + NAD+ <=> Enzyme N6-(lipoyl)lysine + NADH + H+ (R07618, EC 1.8.1.4). Catalysed by dihydrolipoyl dehydrogenase: UB51_05025, UB51_07370, UB51_15000.
7. Succinyl-CoA <=> Succinate. ATP + Succinate + CoA <=> ADP + Orthophosphate + Succinyl-CoA (R00405, EC 6.2.1.5). Catalysed by succinyl-CoA synthetase alpha subunit: UB51_12685; succinyl-CoA synthetase beta subunit: sucC (UB51_12690).
8. Succinate <=> Fumarate. Quinone + Succinate <=> Hydroquinone + Fumarate (R02164, EC 1.3.5.1). Catalysed by succinate dehydrogenase flavoprotein subunit: sdhA (UB51_01785); succinate dehydrogenase iron-sulfur subunit: sdhB (UB51_01790); succinate dehydrogenase cytochrome b subunit: UB51_01780.
9. Fumarate <=> (S)-Malate. (S)-Malate <=> Fumarate + H2O (R01082, EC 4.2.1.2). Catalysed by fumarate hydratase, class II: UB51_20735.
10. (S)-Malate <=> Oxaloacetate. (S)-Malate + NAD+ <=> Oxaloacetate + NADH + H+ (R00342, EC 1.1.1.37). Catalysed by malate dehydrogenase: UB51_15160.

Valine/isoleucine biosynthesis, pyruvate => valine / 2-oxobutanoate => isoleucine (module M00019, complete in this genome):
1. Pyruvate <=> (S)-2-Acetolactate. (S)-2-Acetolactate + CO2 <=> 2 Pyruvate (R00226, EC 2.2.1.6). Catalysed by acetolactate synthase I/II/III large subunit: UB51_02720, UB51_15850; acetolactate synthase I/III small subunit: UB51_15845.
2. (S)-2-Acetolactate <=> 3-Hydroxy-3-methyl-2-oxobutanoic acid (R05071, EC 1.1.1.86). Catalysed by ketol-acid reductoisomerase: UB51_15840.
3. 3-Hydroxy-3-methyl-2-oxobutanoic acid => (R)-2,3-Dihydroxy-3-methylbutanoate. (R)-2,3-Dihydroxy-3-methylbutanoate + NADP+ <=> 3-Hydroxy-3-methyl-2-oxobutanoic acid + NADPH + H+ (R04440, EC 1.1.1.86). Catalysed by ketol-acid reductoisomerase: UB51_15840.
- Alternative to steps 2-3: (S)-2-Acetolactate => (R)-2,3-Dihydroxy-3-methylbutanoate. (R)-2,3-Dihydroxy-3-methylbutanoate + NADP+ <=> (S)-2-Acetolactate + NADPH + H+ (R04439, EC 1.1.1.86). Catalysed by ketol-acid reductoisomerase: UB51_15840.
4. (R)-2,3-Dihydroxy-3-methylbutanoate <=> 3-Methyl-2-oxobutanoic acid. (R)-2,3-Dihydroxy-3-methylbutanoate <=> 3-Methyl-2-oxobutanoic acid + H2O (R04441, EC 4.2.1.9). Catalysed by dihydroxy-acid dehydratase: UB51_02675, UB51_05550.
5. 3-Methyl-2-oxobutanoic acid <=> L-Valine. L-Valine + 2-Oxoglutarate <=> 3-Methyl-2-oxobutanoic acid + L-Glutamate (R01214, EC 2.6.1.42). Catalysed by branched-chain amino acid aminotransferase: UB51_02355, UB51_02440.
6. New starting compound: 2-Oxobutanoate <=> (S)-2-Aceto-2-hydroxybutanoate. Pyruvate + 2-Oxobutanoate <=> (S)-2-Aceto-2-hydroxybutanoate + CO2 (R08648, EC 2.2.1.6). Catalysed by acetolactate synthase I/II/III large subunit: UB51_02720, UB51_15850; acetolactate synthase I/III small subunit: UB51_15845.
7. (S)-2-Aceto-2-hydroxybutanoate <=> (R)-3-Hydroxy-3-methyl-2-oxopentanoate (R05069, EC 1.1.1.86). Catalysed by ketol-acid reductoisomerase: UB51_15840.
8. (R)-3-Hydroxy-3-methyl-2-oxopentanoate => (R)-2,3-Dihydroxy-3-methylpentanoate. (R)-2,3-Dihydroxy-3-methylpentanoate + NADP+ <=> (R)-3-Hydroxy-3-methyl-2-oxopentanoate + NADPH + H+ (R05068, EC 1.1.1.86). Catalysed by ketol-acid reductoisomerase: UB51_15840.
9. (R)-2,3-Dihydroxy-3-methylpentanoate <=> (S)-3-Methyl-2-oxopentanoic acid. (R)-2,3-Dihydroxy-3-methylpentanoate <=> (S)-3-Methyl-2-oxopentanoic acid + H2O (R05070, EC 4.2.1.9). Catalysed by dihydroxy-acid dehydratase: UB51_02675, UB51_05550.
10. (S)-3-Methyl-2-oxopentanoic acid <=> L-Isoleucine. L-Isoleucine + 2-Oxoglutarate <=> (S)-3-Methyl-2-oxopentanoic acid + L-Glutamate (R02199, EC 2.6.1.42). Catalysed by branched-chain amino acid aminotransferase: UB51_02355, UB51_02440.

Methionine salvage pathway (module M00034, complete in this genome):
1. L-Methionine <=> S-Adenosyl-L-methionine. Orthophosphate + Diphosphate + S-Adenosyl-L-methionine <=> ATP + L-Methionine + H2O (R00177, EC 2.5.1.6). Catalysed by S-adenosylmethionine synthetase: UB51_20195.
2. S-Adenosyl-L-methionine <=> S-Adenosylmethioninamine. S-Adenosyl-L-methionine + H+ <=> S-Adenosylmethioninamine + CO2 (R00178, EC 4.1.1.50). Catalysed by S-adenosylmethionine decarboxylase: UB51_01430, UB51_02175.
3. S-Adenosylmethioninamine <=> 5'-Methylthioadenosine. S-Adenosylmethioninamine + Putrescine <=> 5'-Methylthioadenosine + Spermidine (R01920, EC 2.5.1.16). Catalysed by spermidine synthase: UB51_22630, UB51_25575.
4. 5'-Methylthioadenosine <=> 5-Methylthio-D-ribose. 5'-Methylthioadenosine + H2O <=> Adenine + 5-Methylthio-D-ribose (R01401, EC 3.2.2.9). Catalysed by adenosylhomocysteine nucleosidase: UB51_04250.
5. 5-Methylthio-D-ribose <=> S-Methyl-5-thio-D-ribose 1-phosphate. ATP + 5-Methylthio-D-ribose <=> ADP + S-Methyl-5-thio-D-ribose 1-phosphate (R04143, EC 2.7.1.100). Catalysed by 5-methylthioribose kinase: mtnK (UB51_15395).
- Alternative to steps 4-5: 5'-Methylthioadenosine <=> S-Methyl-5-thio-D-ribose 1-phosphate. 5'-Methylthioadenosine + Orthophosphate <=> Adenine + S-Methyl-5-thio-D-ribose 1-phosphate (R01402, EC 2.4.2.28). Catalysed by purine-nucleoside/S-methyl-5'-thioadenosine phosphorylase / adenosine deaminase: UB51_03775.
6. S-Methyl-5-thio-D-ribose 1-phosphate <=> S-Methyl-5-thio-D-ribulose 1-phosphate (R04420, EC 5.3.1.23). Catalysed by methylthioribose-1-phosphate isomerase: mtnA (UB51_15400).
7. S-Methyl-5-thio-D-ribulose 1-phosphate <=> 2,3-Diketo-5-methylthiopentyl-1-phosphate. S-Methyl-5-thio-D-ribulose 1-phosphate <=> 2,3-Diketo-5-methylthiopentyl-1-phosphate + H2O (R07392, EC 4.2.1.109). Catalysed by methylthioribulose-1-phosphate dehydratase: UB51_05760.
8. 2,3-Diketo-5-methylthiopentyl-1-phosphate <=> 2-Hydroxy-3-keto-5-methylthiopentenyl-1-phosphate (R07393, EC 5.3.2.5). Catalysed by 2,3-diketo-5-methylthiopentyl-1-phosphate enolase: mtnW (UB51_05770).
9. 2-Hydroxy-3-keto-5-methylthiopentenyl-1-phosphate <=> 1,2-Dihydroxy-5-(methylthio)pent-1-en-3-one. 2-Hydroxy-3-keto-5-methylthiopentenyl-1-phosphate + H2O <=> 1,2-Dihydroxy-5-(methylthio)pent-1-en-3-one + Orthophosphate (R07394, EC 3.1.3.87). Catalysed by 2-hydroxy-3-keto-5-methylthiopentenyl-1-phosphate phosphatase: mtnX (UB51_05765).
10. 1,2-Dihydroxy-5-(methylthio)pent-1-en-3-one <=> 4-Methylthio-2-oxobutanoic acid. 1,2-Dihydroxy-5-(methylthio)pent-1-en-3-one + Oxygen <=> 4-Methylthio-2-oxobutanoic acid + Formate (R07364, EC 1.13.11.54). Catalysed by 1,2-dihydroxy-3-keto-5-methylthiopentene dioxygenase: UB51_07200.
11. 4-Methylthio-2-oxobutanoic acid => L-Methionine. L-Glutamine + 4-Methylthio-2-oxobutanoic acid <=> 2-Oxoglutaramate + L-Methionine (R12507, EC 2.6.1.117). Catalysed by L-glutamine---4-(methylsulfanyl)-2-oxobutanoate aminotransferase: UB51_05790.

Histidine biosynthesis, PRPP => histidine (module M00026, complete in this genome):
1. 5-Phospho-alpha-D-ribose 1-diphosphate <=> 1-(5-Phospho-D-ribosyl)-ATP. 1-(5-Phospho-D-ribosyl)-ATP + Diphosphate <=> ATP + 5-Phospho-alpha-D-ribose 1-diphosphate (R01071, EC 2.4.2.17). Catalysed by ATP phosphoribosyltransferase: UB51_22825.
2. 1-(5-Phospho-D-ribosyl)-ATP <=> Phosphoribosyl-AMP. 1-(5-Phospho-D-ribosyl)-ATP + H2O <=> Phosphoribosyl-AMP + Diphosphate (R04035, EC 3.6.1.31). Catalysed by phosphoribosyl-AMP cyclohydrolase / phosphoribosyl-ATP pyrophosphohydrolase: UB51_22855.
3. Phosphoribosyl-AMP <=> 5-(5-Phospho-D-ribosylaminoformimino)-1-(5-phosphoribosyl)-imidazole-4-carboxamide. Phosphoribosyl-AMP + H2O <=> 5-(5-Phospho-D-ribosylaminoformimino)-1-(5-phosphoribosyl)-imidazole-4-carboxamide (R04037, EC 3.5.4.19). Catalysed by phosphoribosyl-AMP cyclohydrolase / phosphoribosyl-ATP pyrophosphohydrolase: UB51_22855.
4. 5-(5-Phospho-D-ribosylaminoformimino)-1-(5-phosphoribosyl)-imidazole-4-carboxamide <=> N-(5'-Phospho-D-1'-ribulosylformimino)-5-amino-1-(5''-phospho-D-ribosyl)-4-imidazolecarboxamide (R04640, EC 5.3.1.16). Catalysed by phosphoribosylformimino-5-aminoimidazole carboxamide ribotide isomerase: UB51_22845.
5. N-(5'-Phospho-D-1'-ribulosylformimino)-5-amino-1-(5''-phospho-D-ribosyl)-4-imidazolecarboxamide <=> D-erythro-1-(Imidazol-4-yl)glycerol 3-phosphate. N-(5'-Phospho-D-1'-ribulosylformimino)-5-amino-1-(5''-phospho-D-ribosyl)-4-imidazolecarboxamide + L-Glutamine <=> D-erythro-1-(Imidazol-4-yl)glycerol 3-phosphate + 1-(5'-Phosphoribosyl)-5-amino-4-imidazolecarboxamide + L-Glutamate (R04558, EC 4.3.2.10). Catalysed by imidazole glycerol-phosphate synthase subunit HisF: UB51_22850; imidazole glycerol-phosphate synthase subunit HisH: hisH (UB51_22840).
6. D-erythro-1-(Imidazol-4-yl)glycerol 3-phosphate <=> 3-(Imidazol-4-yl)-2-oxopropyl phosphate. D-erythro-1-(Imidazol-4-yl)glycerol 3-phosphate <=> 3-(Imidazol-4-yl)-2-oxopropyl phosphate + H2O (R03457, EC 4.2.1.19). Catalysed by imidazoleglycerol-phosphate dehydratase: UB51_22835.
7. 3-(Imidazol-4-yl)-2-oxopropyl phosphate <=> L-Histidinol phosphate. L-Histidinol phosphate + 2-Oxoglutarate <=> 3-(Imidazol-4-yl)-2-oxopropyl phosphate + L-Glutamate (R03243, EC 2.6.1.9). Catalysed by histidinol-phosphate aminotransferase: UB51_05525.
8. L-Histidinol phosphate <=> L-Histidinol. L-Histidinol phosphate + H2O <=> L-Histidinol + Orthophosphate (R03013, EC 3.1.3.15). Catalysed by histidinol-phosphatase (PHP family): UB51_01835, UB51_17355, UB51_22860.
9. L-Histidinol <=> L-Histidinal. L-Histidinol + NAD+ <=> L-Histidinal + NADH + H+ (R03012, EC 1.1.1.23). Catalysed by histidinol dehydrogenase: UB51_22830.
